Biosynthesis of cofactors - Desulfofarcimen acetoxidans
KEGG pathway dae01240
Organism: Desulfofarcimen acetoxidans (Prokaryotes > Bacteria > Clostridia > Desulfofarcimen)
Projected from a reference pathway through KEGG orthologs, so not all of it need apply to this organism.
Class: Pathway map

Cobalamin biosynthesis, anaerobic, uroporphyrinogen III => sirohydrochlorin => cobyrinate a,c-diamide (module M00924, complete in this genome)
1. Uroporphyrinogen III => Precorrin 2. 2 S-Adenosyl-L-methionine + Uroporphyrinogen III <=> 2 S-Adenosyl-L-homocysteine + Precorrin 2 (R03194, EC 2.1.1.107). Catalysed by uroporphyrinogen III methyltransferase / synthase: Dtox_1252.
2. Precorrin 2 => Sirohydrochlorin. Precorrin 2 + NAD+ <=> Sirohydrochlorin + NADH + H+ (R03947, EC 1.3.1.76). Catalysed by precorrin-2 dehydrogenase: Dtox_1249.
3. Sirohydrochlorin => Cobalt-sirohydrochlorin. Sirohydrochlorin + Cobalt ion <=> Cobalt-sirohydrochlorin + 2 H+ (R05807, EC 4.99.1.3). Catalysed by sirohydrochlorin cobaltochelatase: Dtox_0558.
4. Cobalt-sirohydrochlorin => Cobalt-factor III. Cobalt-sirohydrochlorin + S-Adenosyl-L-methionine <=> Cobalt-factor III + S-Adenosyl-L-homocysteine (R05808, EC 2.1.1.151). Catalysed by precorrin-2/cobalt-factor-2 C20-methyltransferase: Dtox_0554, Dtox_1293.
5. Cobalt-factor III => Cobalt-precorrin 4. S-Adenosyl-L-methionine + Cobalt-factor III + Reduced acceptor <=> S-Adenosyl-L-homocysteine + Cobalt-precorrin 4 + Acceptor (R11580, EC 2.1.1.272). Catalysed by precorrin-3B C17-methyltransferase / cobalt-factor III methyltransferase: Dtox_1296.
6. Cobalt-precorrin 4 => Cobalt-precorrin 5A. Cobalt-precorrin 4 + S-Adenosyl-L-methionine <=> Cobalt-precorrin 5A + S-Adenosyl-L-homocysteine (R05810, EC 2.1.1.271). Catalysed by precorrin-4/cobalt-precorrin-4 C11-methyltransferase: Dtox_0475, Dtox_1294.
7. Cobalt-precorrin 5A => Cobalt-precorrin 5B. Cobalt-precorrin 5A + H2O <=> Cobalt-precorrin 5B + Acetaldehyde (R07772, EC 3.7.1.12). Catalysed by cobalt-precorrin 5A hydrolase: Dtox_1295.
8. Cobalt-precorrin 5B => Cobalt-precorrin 6. Cobalt-precorrin 5B + S-Adenosyl-L-methionine <=> Cobalt-precorrin 6 + S-Adenosyl-L-homocysteine (R07773, EC 2.1.1.195). Catalysed by cobalt-precorrin-5B (C1)-methyltransferase: Dtox_1290.
9. Cobalt-precorrin 6 => Cobalt-dihydro-precorrin 6. Cobalt-precorrin 6 + NADH + H+ <=> Cobalt-dihydro-precorrin 6 + NAD+ (R05812, EC 1.3.1.106). Catalysed by precorrin-6A/cobalt-precorrin-6A reductase: Dtox_1297, Dtox_2748.
10. Cobalt-dihydro-precorrin 6 => Cobalt-precorrin 7. Cobalt-dihydro-precorrin 6 + S-Adenosyl-L-methionine <=> Cobalt-precorrin 7 + S-Adenosyl-L-homocysteine + CO2 (R07774, EC 2.1.1.196). Catalysed by cobalt-precorrin-6B (C15)-methyltransferase: Dtox_1292.
11. Cobalt-precorrin 7 => Cobalt-precorrin 8. Cobalt-precorrin 7 + S-Adenosyl-L-methionine <=> Cobalt-precorrin 8 + S-Adenosyl-L-homocysteine (R07775, EC 2.1.1.289). Catalysed by cobalt-precorrin-7 (C5)-methyltransferase: Dtox_1291.
12. Cobalt-precorrin 8 <=> Cobyrinate (R05814, EC 5.4.99.60). Catalysed by precorrin-8X/cobalt-precorrin-8 methylmutase: Dtox_1298.
13. Cobyrinate => Cob(II)yrinate a,c diamide. Cobyrinate + 2 L-Glutamine + 2 ATP + 2 H2O <=> Cob(II)yrinate a,c diamide + 2 L-Glutamate + 2 ADP + 2 Orthophosphate (R05815, EC 6.3.5.11). Catalysed by cobyrinic acid a,c-diamide synthase: Dtox_0078, Dtox_3091.

Pyrimidine ribonucleotide biosynthesis, UMP => UDP/UTP,CDP/CTP (module M00052, complete in this genome)
1. UMP <=> UDP. ATP + UMP <=> ADP + UDP (R00158, EC 2.7.4.22). Catalysed by uridylate kinase: Dtox_3211.
2. UDP <=> UTP. ATP + UDP <=> ADP + UTP (R00156, EC 2.7.4.6). Catalysed by nucleoside-diphosphate kinase: Dtox_0230.
3. UTP => CTP. ATP + UTP + Ammonia <=> ADP + Orthophosphate + CTP (R00571, EC 6.3.4.2). Catalysed by CTP synthase: Dtox_0054. Alternatively: ATP + UTP + L-Glutamine + H2O <=> ADP + Orthophosphate + CTP + L-Glutamate (R00573, EC 6.3.4.2). Catalysed by CTP synthase: Dtox_0054.
4. CTP <=> CDP. ATP + CDP <=> ADP + CTP (R00570, EC 2.7.4.6). Catalysed by nucleoside-diphosphate kinase: Dtox_0230.

NAD biosynthesis, aspartate => quinolinate => NAD (module M00115, complete in this genome)
1. L-Aspartate => Iminoaspartate. L-Aspartate + Oxygen <=> Iminoaspartate + Hydrogen peroxide (R00481, EC 1.4.3.16). Catalysed by L-aspartate oxidase: Dtox_2251.
2. Iminoaspartate => Quinolinate. Quinolinate + 2 H2O + Orthophosphate <=> Iminoaspartate + Glycerone phosphate (R04292, EC 2.5.1.72). Catalysed by quinolinate synthase: Dtox_2253.
3. Quinolinate => Nicotinate D-ribonucleotide. Nicotinate D-ribonucleotide + Diphosphate + CO2 <=> Quinolinate + 5-Phospho-alpha-D-ribose 1-diphosphate (R03348, EC 2.4.2.19). Catalysed by nicotinate-nucleotide pyrophosphorylase (carboxylating): Dtox_2252.
4. Nicotinate D-ribonucleotide => Deamino-NAD+. ATP + Nicotinate D-ribonucleotide <=> Diphosphate + Deamino-NAD+ (R03005, EC 2.7.7.18). Catalysed by nicotinate-nucleotide adenylyltransferase: Dtox_3310.
5. Deamino-NAD+ => NAD+. ATP + Deamino-NAD+ + L-Glutamine + H2O <=> AMP + Diphosphate + NAD+ + L-Glutamate (R00257, EC 6.3.5.1). Catalysed by NAD+ synthase (glutamine-hydrolysing): Dtox_1036.

Pantothenate biosynthesis, valine/L-aspartate => pantothenate (module M00119, complete in this genome)
1. L-Valine <=> 3-Methyl-2-oxobutanoic acid. L-Valine + 2-Oxoglutarate <=> 3-Methyl-2-oxobutanoic acid + L-Glutamate (R01214, EC 2.6.1.42). Catalysed by branched-chain amino acid aminotransferase: Dtox_0588, Dtox_4189.
2. 3-Methyl-2-oxobutanoic acid => 2-Dehydropantoate. 5,10-Methylenetetrahydrofolate + 3-Methyl-2-oxobutanoic acid + H2O <=> Tetrahydrofolate + 2-Dehydropantoate (R01226, EC 2.1.2.11). Catalysed by 3-methyl-2-oxobutanoate hydroxymethyltransferase: Dtox_0240.
3. 2-Dehydropantoate => (R)-Pantoate. (R)-Pantoate + NADP+ <=> 2-Dehydropantoate + NADPH + H+ (R02472, EC 1.1.1.169). Catalysed by 2-dehydropantoate 2-reductase: Dtox_1567.
4. New starting compound: L-Aspartate => beta-Alanine. L-Aspartate <=> beta-Alanine + CO2 (R00489, EC 4.1.1.11). Catalysed by aspartate 1-decarboxylase: Dtox_0242.
5. (R)-Pantoate + beta-Alanine => Pantothenate. ATP + (R)-Pantoate + beta-Alanine <=> AMP + Diphosphate + Pantothenate (R02473, EC 6.3.2.1). Catalysed by pantoate--beta-alanine ligase: Dtox_0241.

Coenzyme A biosynthesis, pantothenate => CoA (module M00120, complete in this genome)
1. Pantothenate => D-4'-Phosphopantothenate. ATP + Pantothenate <=> ADP + D-4'-Phosphopantothenate (R03018, EC 2.7.1.33). Catalysed by type III pantothenate kinase: Dtox_0246.
2. D-4'-Phosphopantothenate => (R)-4'-Phosphopantothenoyl-L-cysteine. CTP + D-4'-Phosphopantothenate + L-Cysteine <=> CMP + Diphosphate + (R)-4'-Phosphopantothenoyl-L-cysteine (R04231, EC 6.3.2.5). Catalysed by phosphopantothenoylcysteine decarboxylase / phosphopantothenate---cysteine ligase: Dtox_2316.
3. (R)-4'-Phosphopantothenoyl-L-cysteine => Pantetheine 4'-phosphate. (R)-4'-Phosphopantothenoyl-L-cysteine <=> Pantetheine 4'-phosphate + CO2 (R03269, EC 4.1.1.36). Catalysed by phosphopantothenoylcysteine decarboxylase / phosphopantothenate---cysteine ligase: Dtox_2316.
4. Pantetheine 4'-phosphate => Dephospho-CoA. ATP + Pantetheine 4'-phosphate <=> Diphosphate + Dephospho-CoA (R03035, EC 2.7.7.3). Catalysed by pantetheine-phosphate adenylyltransferase: Dtox_1168.
5. Dephospho-CoA => CoA. ATP + Dephospho-CoA <=> ADP + CoA (R00130, EC 2.7.1.24). Catalysed by dephospho-CoA kinase: Dtox_2418.

Adenine ribonucleotide biosynthesis, IMP => ADP,ATP (module M00049, complete in this genome)
1. IMP => N6-(1,2-Dicarboxyethyl)-AMP. GTP + IMP + L-Aspartate <=> GDP + Orthophosphate + N6-(1,2-Dicarboxyethyl)-AMP (R01135, EC 6.3.4.4). Catalysed by adenylosuccinate synthase: Dtox_0010.
2. N6-(1,2-Dicarboxyethyl)-AMP => AMP. N6-(1,2-Dicarboxyethyl)-AMP <=> Fumarate + AMP (R01083, EC 4.3.2.2). Catalysed by adenylosuccinate lyase: Dtox_0729, Dtox_3858.
3. AMP => ADP. ATP + AMP <=> 2 ADP (R00127, EC 2.7.4.3). Catalysed by adenylate kinase: Dtox_1338.
4. ADP => ATP. ATP + NDP <=> ADP + Nucleoside triphosphate (R00331, EC 2.7.4.6). Catalysed by nucleoside-diphosphate kinase: Dtox_0230.

C1-unit interconversion, prokaryotes (module M00140, complete in this genome)
1. Tetrahydrofolate => 5,10-Methylenetetrahydrofolate. 5,10-Methylenetetrahydrofolate + Glycine + H2O <=> Tetrahydrofolate + L-Serine (R00945, EC 2.1.2.1). Catalysed by glycine hydroxymethyltransferase: Dtox_4177.
2. 5,10-Methylenetetrahydrofolate <=> 5,10-Methenyltetrahydrofolate. 5,10-Methylenetetrahydrofolate + NADP+ <=> 5,10-Methenyltetrahydrofolate + NADPH (R01220, EC 1.5.1.5). Catalysed by methylenetetrahydrofolate dehydrogenase (NADP+) / methenyltetrahydrofolate cyclohydrolase: Dtox_2589.
3. 5,10-Methenyltetrahydrofolate <=> 10-Formyltetrahydrofolate. 5,10-Methenyltetrahydrofolate + H2O <=> 10-Formyltetrahydrofolate + H+ (R01655, EC 3.5.4.9). Catalysed by methylenetetrahydrofolate dehydrogenase (NADP+) / methenyltetrahydrofolate cyclohydrolase: Dtox_2589; methenyltetrahydrofolate cyclohydrolase: Dtox_2588.
4. 10-Formyltetrahydrofolate => Tetrahydrofolate. Tetrahydrofolate + Formate + ATP <=> ADP + Orthophosphate + 10-Formyltetrahydrofolate (R00943, EC 6.3.4.3). Catalysed by formate--tetrahydrofolate ligase: Dtox_0231.

Heme biosynthesis, archaea, siroheme => heme (module M00847, complete in this genome)
1. Siroheme => 12,18-Didecarboxysiroheme. Siroheme <=> 12,18-Didecarboxysiroheme + 2 CO2 (R12000, EC 4.1.1.111). Catalysed by siroheme decarboxylase: Dtox_1256, Dtox_1257.
2. 12,18-Didecarboxysiroheme <=> Fe-coproporphyrin III (R12001). Catalysed by Fe-coproporphyrin III synthase: Dtox_1253.
3. Fe-coproporphyrin III => Heme. Fe-coproporphyrin III + 2 S-Adenosyl-L-methionine <=> Heme + 2 CO2 + 2 5'-Deoxyadenosine + 2 L-Methionine (R12002, EC 1.3.98.6). Catalysed by AdoMet-dependent heme synthase: Dtox_1255.

Cobalamin biosynthesis, cobyrinate a,c-diamide => cobalamin (module M00122, partly present)
1. Cob(II)yrinate a,c diamide => Adenosyl cobyrinate a,c diamide. 2 ATP + 2 Cob(II)yrinate a,c diamide + [Reduced NADPH---hemoprotein reductase] <=> 2 Triphosphate + 2 Adenosyl cobyrinate a,c diamide + [Oxidized NADPH---hemoprotein reductase] (R12184, EC 2.5.1.17). Catalysed by cob(I)alamin adenosyltransferase: Dtox_0108, Dtox_1908, Dtox_1959.
2. Adenosyl cobyrinate a,c diamide => Adenosyl cobyrinate hexaamide. Adenosyl cobyrinate a,c diamide + 4 L-Glutamine + 4 ATP + 4 H2O <=> Adenosyl cobyrinate hexaamide + 4 L-Glutamate + 4 Orthophosphate + 4 ADP (R05225, EC 6.3.5.10). Catalysed by adenosylcobyric acid synthase: Dtox_3093.
3. Adenosyl cobyrinate hexaamide => Adenosyl cobinamide. ATP + Adenosyl cobyrinate hexaamide + (R)-1-Aminopropan-2-ol <=> ADP + Orthophosphate + Adenosyl cobinamide (R07302, EC 6.3.1.10). Catalysed by adenosylcobinamide-phosphate synthase: Dtox_3092.
4. Adenosyl cobinamide => Adenosyl cobinamide phosphate. Adenosyl cobinamide + ATP <=> Adenosyl cobinamide phosphate + ADP (R05221, EC 2.7.1.156). Catalysed by adenosylcobinamide kinase / adenosylcobinamide-phosphate guanylyltransferase: Dtox_3094. Alternatively: Adenosyl cobinamide + GTP <=> Adenosyl cobinamide phosphate + GDP (R06558, EC 2.7.1.156). Catalysed by adenosylcobinamide kinase / adenosylcobinamide-phosphate guanylyltransferase: Dtox_3094.
  Alternative to steps 3-4: Adenosyl cobyrinate hexaamide => Adenosyl cobinamide phosphate. Adenosyl cobyrinate hexaamide + D-1-Aminopropan-2-ol O-phosphate + ATP <=> Adenosyl cobinamide phosphate + ADP + Orthophosphate (R06529, EC 6.3.1.10). Catalysed by adenosylcobinamide-phosphate synthase: Dtox_3092.
5. Adenosyl cobinamide phosphate => Adenosine-GDP-cobinamide. Adenosyl cobinamide phosphate + GTP <=> Adenosine-GDP-cobinamide + Diphosphate (R05222, EC 2.7.7.62). Catalysed by adenosylcobinamide kinase / adenosylcobinamide-phosphate guanylyltransferase: Dtox_3094.
6. New starting compound: Dimethylbenzimidazole => N1-(5-Phospho-alpha-D-ribosyl)-5,6-dimethylbenzimidazole. Nicotinate D-ribonucleotide + Dimethylbenzimidazole <=> Nicotinate + N1-(5-Phospho-alpha-D-ribosyl)-5,6-dimethylbenzimidazole + H+ (R04148, EC 2.4.2.21). Catalysed by nicotinate-nucleotide--dimethylbenzimidazole phosphoribosyltransferase: Dtox_3581.
7. N1-(5-Phospho-alpha-D-ribosyl)-5,6-dimethylbenzimidazole => alpha-Ribazole. Reaction R04594. No gene is listed for this step.
8. Adenosine-GDP-cobinamide + alpha-Ribazole => Cobamide coenzyme. Cobamide coenzyme + GMP <=> Adenosine-GDP-cobinamide + alpha-Ribazole (R05223, EC 2.7.8.26). Catalysed by adenosylcobinamide-GDP ribazoletransferase: Dtox_3090.

Riboflavin biosynthesis, plants and bacteria, GTP => riboflavin/FMN/FAD (module M00125, partly present)
1. GTP => 2,5-Diamino-6-(5-phospho-D-ribosylamino)pyrimidin-4(3H)-one. GTP + 4 H2O <=> Formate + 2,5-Diamino-6-(5-phospho-D-ribosylamino)pyrimidin-4(3H)-one + 2 Orthophosphate (R00425, EC 3.5.4.25). Catalysed by 3,4-dihydroxy 2-butanone 4-phosphate synthase / GTP cyclohydrolase II: Dtox_2298.
2. 2,5-Diamino-6-(5-phospho-D-ribosylamino)pyrimidin-4(3H)-one => 5-Amino-6-(5'-phosphoribosylamino)uracil. 2,5-Diamino-6-(5-phospho-D-ribosylamino)pyrimidin-4(3H)-one + H2O <=> 5-Amino-6-(5'-phosphoribosylamino)uracil + Ammonia (R03459, EC 3.5.4.26). Catalysed by diaminohydroxyphosphoribosylaminopyrimidine deaminase / 5-amino-6-(5-phosphoribosylamino)uracil reductase: Dtox_2300.
3. 5-Amino-6-(5'-phosphoribosylamino)uracil => 5-Amino-6-(5'-phospho-D-ribitylamino)uracil. 5-Amino-6-(5'-phospho-D-ribitylamino)uracil + NADP+ <=> 5-Amino-6-(5'-phosphoribosylamino)uracil + NADPH + H+ (R03458, EC 1.1.1.193). Catalysed by diaminohydroxyphosphoribosylaminopyrimidine deaminase / 5-amino-6-(5-phosphoribosylamino)uracil reductase: Dtox_2300.
4. 5-Amino-6-(5'-phospho-D-ribitylamino)uracil => 5-Amino-6-(1-D-ribitylamino)uracil. Reaction R07280. No gene is listed for this step.
5. New starting compound: D-Ribulose 5-phosphate => L-3,4-Dihydroxybutan-2-one 4-phosphate. D-Ribulose 5-phosphate <=> L-3,4-Dihydroxybutan-2-one 4-phosphate + Formate (R07281, EC 4.1.99.12). Catalysed by 3,4-dihydroxy 2-butanone 4-phosphate synthase / GTP cyclohydrolase II: Dtox_2298.
6. 5-Amino-6-(1-D-ribitylamino)uracil + L-3,4-Dihydroxybutan-2-one 4-phosphate => 6,7-Dimethyl-8-(D-ribityl)lumazine. 5-Amino-6-(1-D-ribitylamino)uracil + L-3,4-Dihydroxybutan-2-one 4-phosphate <=> 6,7-Dimethyl-8-(D-ribityl)lumazine + 2 H2O + Orthophosphate (R04457, EC 2.5.1.78). Catalysed by 6,7-dimethyl-8-ribityllumazine synthase: Dtox_2297.
7. 6,7-Dimethyl-8-(D-ribityl)lumazine => Riboflavin. 2 6,7-Dimethyl-8-(D-ribityl)lumazine <=> Riboflavin + 5-Amino-6-(1-D-ribitylamino)uracil (R00066, EC 2.5.1.9). Catalysed by riboflavin synthase: Dtox_2299.
8. Riboflavin => FMN. ATP + Riboflavin <=> ADP + FMN (R00549, EC 2.7.1.26). Catalysed by riboflavin kinase / FMN adenylyltransferase: Dtox_3184.
9. FMN => FAD. ATP + FMN <=> Diphosphate + FAD (R00161, EC 2.7.7.2). Catalysed by riboflavin kinase / FMN adenylyltransferase: Dtox_3184.

Heme biosynthesis, plants and bacteria, glutamate => heme (module M00121, partly present)
1. L-Glutamate => L-Glutamyl-tRNA(Glu). tRNA(Glu) + L-Glutamate + ATP <=> L-Glutamyl-tRNA(Glu) + Diphosphate + AMP (R05578, EC 6.1.1.24). Catalysed by nondiscriminating glutamyl-tRNA synthetase: Dtox_0263.
2. L-Glutamyl-tRNA(Glu) => (S)-4-Amino-5-oxopentanoate. L-Glutamyl-tRNA(Glu) + NADPH + H+ <=> (S)-4-Amino-5-oxopentanoate + tRNA(Glu) + NADP+ (R04109, EC 1.2.1.70). Catalysed by glutamyl-tRNA reductase: Dtox_1250.
3. (S)-4-Amino-5-oxopentanoate => 5-Aminolevulinate. 5-Aminolevulinate <=> (S)-4-Amino-5-oxopentanoate (R02272, EC 5.4.3.8). Catalysed by glutamate-1-semialdehyde 2,1-aminomutase: Dtox_1258.
4. 5-Aminolevulinate => Porphobilinogen. 2 5-Aminolevulinate <=> Porphobilinogen + 2 H2O (R00036, EC 4.2.1.24). Catalysed by porphobilinogen synthase: Dtox_1254.
5. Porphobilinogen => Hydroxymethylbilane. 4 Porphobilinogen + H2O <=> Hydroxymethylbilane + 4 Ammonia (R00084, EC 2.5.1.61). Catalysed by hydroxymethylbilane synthase: Dtox_1251.
6. Hydroxymethylbilane => Uroporphyrinogen III. Hydroxymethylbilane <=> Uroporphyrinogen III + H2O (R03165, EC 4.2.1.75). Catalysed by uroporphyrinogen III methyltransferase / synthase: Dtox_1252.
7. Uroporphyrinogen III => Coproporphyrinogen III. Uroporphyrinogen III <=> Coproporphyrinogen III + 4 CO2 (R03197, EC 4.1.1.37). Catalysed by uroporphyrinogen decarboxylase: Dtox_0023, Dtox_2801.
8. Coproporphyrinogen III => Protoporphyrinogen IX. Reaction R03220 or R06895. No gene is listed for this step.
9. Protoporphyrinogen IX => Protoporphyrin. Reaction R03222 or R09489 or R12605. No gene is listed for this step.
10. Protoporphyrin => Heme. Reaction R00310. No gene is listed for this step.

Cobalamin biosynthesis, aerobic, uroporphyrinogen III => precorrin 2 => cobyrinate a,c-diamide (module M00925, partly present)
1. Uroporphyrinogen III => Precorrin 2. Reaction R03194 (Dtox_1252), as in step 1 of module M00924.
2. Precorrin 2 => Precorrin 3A. S-Adenosyl-L-methionine + Precorrin 2 <=> S-Adenosyl-L-homocysteine + Precorrin 3A + H+ (R03948, EC 2.1.1.130). Catalysed by precorrin-2/cobalt-factor-2 C20-methyltransferase: Dtox_0554, Dtox_1293.
3. Precorrin 3A => Precorrin 3B. Reaction R05217. No gene is listed for this step.
4. Precorrin 3B => Precorrin 4. S-Adenosyl-L-methionine + Precorrin 3B <=> S-Adenosyl-L-homocysteine + Precorrin 4 (R05180, EC 2.1.1.131). Catalysed by precorrin-3B C17-methyltransferase / cobalt-factor III methyltransferase: Dtox_1296.
5. Precorrin 4 => Precorrin 5. S-Adenosyl-L-methionine + Precorrin 4 <=> S-Adenosyl-L-homocysteine + Precorrin 5 (R05181, EC 2.1.1.133). Catalysed by precorrin-4/cobalt-precorrin-4 C11-methyltransferase: Dtox_0475, Dtox_1294.
6. Precorrin 5 => Precorrin 6X. Reaction R05219. No gene is listed for this step.
7. Precorrin 6X => Precorrin 6Y. Precorrin 6Y + NADP+ <=> Precorrin 6X + NADPH + H+ (R05150, EC 1.3.1.54). Catalysed by precorrin-6A/cobalt-precorrin-6A reductase: Dtox_1297, Dtox_2748.
8. Precorrin 6Y => Precorrin 8X. Reaction R05149. No gene is listed for this step.
9. Precorrin 8X <=> Hydrogenobyrinate (R05177, EC 5.4.99.61). Catalysed by precorrin-8X/cobalt-precorrin-8 methylmutase: Dtox_1298.
10. Hydrogenobyrinate => Hydrogenobyrinate a,c diamide. Hydrogenobyrinate + 2 L-Glutamine + 2 ATP + 2 H2O <=> Hydrogenobyrinate a,c diamide + 2 Orthophosphate + 2 L-Glutamate + 2 ADP (R05224, EC 6.3.5.9). Catalysed by cobyrinic acid a,c-diamide synthase: Dtox_0078, Dtox_3091.
11. Hydrogenobyrinate a,c diamide => Cob(II)yrinate a,c diamide. Reaction R05227. No gene is listed for this step.

Thiamine biosynthesis, prokaryotes, AIR (+ DXP/tyrosine) => TMP/TPP (module M00127, partly present)
1. Sulfur-carrier protein => Adenylyl-[sulfur-carrier protein]. Sulfur-carrier protein + ATP <=> Adenylyl-[sulfur-carrier protein] + Diphosphate (R07459, EC 2.7.7.73). Catalysed by sulfur carrier protein ThiS adenylyltransferase: Dtox_1682.
2. Adenylyl-[sulfur-carrier protein] => Thiocarboxy-[sulfur-carrier protein]. Reaction R07461. No gene is listed for this step.
3. New starting compound: L-Tyrosine => Iminoglycine. L-Tyrosine + S-Adenosyl-L-methionine + Reduced acceptor <=> Iminoglycine + 4-Cresol + 5'-Deoxyadenosine + L-Methionine + Acceptor (R10246, EC 4.1.99.19). Catalysed by 2-iminoacetate synthase: Dtox_0182, Dtox_1681.
4. 1-Deoxy-D-xylulose 5-phosphate + Iminoglycine + Thiocarboxy-[sulfur-carrier protein] => 2-[(2R,5Z)-2-Carboxy-4-methylthiazol-5(2H)-ylidene]ethyl phosphate. 1-Deoxy-D-xylulose 5-phosphate + Iminoglycine + Thiocarboxy-[sulfur-carrier protein] <=> 2-[(2R,5Z)-2-Carboxy-4-methylthiazol-5(2H)-ylidene]ethyl phosphate + Sulfur-carrier protein + 2 H2O (R10247, EC 2.8.1.10). Catalysed by thiazole synthase: Dtox_1680.
5. 2-[(2R,5Z)-2-Carboxy-4-methylthiazol-5(2H)-ylidene]ethyl phosphate => 2-(2-Carboxy-4-methylthiazol-5-yl)ethyl phosphate. Reaction R09977. No gene is listed for this step.
6. New starting compound: Aminoimidazole ribotide => 4-Amino-2-methyl-5-(phosphooxymethyl)pyrimidine. Aminoimidazole ribotide + S-Adenosyl-L-methionine <=> 4-Amino-2-methyl-5-(phosphooxymethyl)pyrimidine + 5'-Deoxyadenosine + L-Methionine + Formate + CO (R03472, EC 4.1.99.17). Catalysed by phosphomethylpyrimidine synthase: Dtox_1684.
7. 4-Amino-2-methyl-5-(phosphooxymethyl)pyrimidine => 4-Amino-5-hydroxymethyl-2-methylpyrimidine diphosphate. ATP + 4-Amino-2-methyl-5-(phosphooxymethyl)pyrimidine <=> ADP + 4-Amino-5-hydroxymethyl-2-methylpyrimidine diphosphate (R04509, EC 2.7.4.7). Catalysed by hydroxymethylpyrimidine/phosphomethylpyrimidine kinase: Dtox_1670.
8. 4-Amino-5-hydroxymethyl-2-methylpyrimidine diphosphate + 2-(2-Carboxy-4-methylthiazol-5-yl)ethyl phosphate => Thiamin monophosphate. 4-Amino-5-hydroxymethyl-2-methylpyrimidine diphosphate + 2-(2-Carboxy-4-methylthiazol-5-yl)ethyl phosphate <=> Thiamin monophosphate + Diphosphate + CO2 (R10712, EC 2.5.1.3). Catalysed by thiamine-phosphate pyrophosphorylase: Dtox_1683.
9. Thiamin monophosphate => Thiamin diphosphate. Reaction R00617. No gene is listed for this step.

De novo pyrimidine biosynthesis, glutamine (+ PRPP) => UMP (module M00051, partly present)
1. L-Glutamine => Carbamoyl phosphate. 2 ATP + L-Glutamine + HCO3- + H2O <=> 2 ADP + Orthophosphate + L-Glutamate + Carbamoyl phosphate (R00575, EC 6.3.5.5). Catalysed by carbamoyl-phosphate synthase large subunit: Dtox_1133, Dtox_2352; carbamoyl-phosphate synthase small subunit: Dtox_2353.
2. Carbamoyl phosphate => N-Carbamoyl-L-aspartate. Carbamoyl phosphate + L-Aspartate <=> Orthophosphate + N-Carbamoyl-L-aspartate (R01397, EC 2.1.3.2). Catalysed by aspartate carbamoyltransferase catalytic subunit: Dtox_2355.
3. N-Carbamoyl-L-aspartate => (S)-Dihydroorotate. (S)-Dihydroorotate + H2O <=> N-Carbamoyl-L-aspartate (R01993, EC 3.5.2.3). Catalysed by dihydroorotase: Dtox_2354.
4. (S)-Dihydroorotate => Orotate. (S)-Dihydroorotate + NAD+ <=> Orotate + H+ + NADH (R01869, EC 1.3.1.14). Catalysed by dihydroorotate dehydrogenase electron transfer subunit: Dtox_2351; dihydroorotate dehydrogenase (NAD+) catalytic subunit: Dtox_2350.
5. Orotate + 5-Phospho-alpha-D-ribose 1-diphosphate => Orotidine 5'-phosphate. Orotidine 5'-phosphate + Diphosphate <=> Orotate + 5-Phospho-alpha-D-ribose 1-diphosphate (R01870, EC 2.4.2.10). Catalysed by orotate phosphoribosyltransferase: Dtox_2348.
6. Orotidine 5'-phosphate => UMP. Orotidine 5'-phosphate <=> UMP + CO2 (R00965, EC 4.1.1.23). Catalysed by orotidine-5'-phosphate decarboxylase: Dtox_2349.

Pimeloyl-ACP biosynthesis, BioC-BioH pathway, malonyl-ACP => pimeloyl-ACP (module M00572, partly present)
1. Malonyl-[acyl-carrier protein] => Malonyl-[acp] methyl ester. Reaction R09543. No gene is listed for this step.
2. Malonyl-[acp] methyl ester => 3-Ketoglutaryl-[acp] methyl ester. Malonyl-[acp] methyl ester + Malonyl-[acyl-carrier protein] <=> 3-Ketoglutaryl-[acp] methyl ester + CO2 + Acyl-carrier protein (R10115, EC 2.3.1.179). Catalysed by 3-oxoacyl-[acyl-carrier-protein] synthase II: Dtox_1182, Dtox_3594.
3. 3-Ketoglutaryl-[acp] methyl ester => 3-Hydroxyglutaryl-[acp] methyl ester. 3-Ketoglutaryl-[acp] methyl ester + NADPH + H+ <=> 3-Hydroxyglutaryl-[acp] methyl ester + NADP+ (R10116, EC 1.1.1.100). Catalysed by 3-oxoacyl-[acyl-carrier protein] reductase: Dtox_1180.
4. 3-Hydroxyglutaryl-[acp] methyl ester => Enoylglutaryl-[acp] methyl ester. 3-Hydroxyglutaryl-[acp] methyl ester <=> Enoylglutaryl-[acp] methyl ester + H2O (R10117, EC 4.2.1.59). Catalysed by 3-hydroxyacyl-[acyl-carrier-protein] dehydratase: Dtox_4114.
5. Enoylglutaryl-[acp] methyl ester => Glutaryl-[acp] methyl ester. Reaction R10118. No gene is listed for this step.
6. Glutaryl-[acp] methyl ester => 3-Ketopimeloyl-[acp] methyl ester. Glutaryl-[acp] methyl ester + Malonyl-[acyl-carrier protein] <=> 3-Ketopimeloyl-[acp] methyl ester + CO2 + Acyl-carrier protein (R10119, EC 2.3.1.179). Catalysed by 3-oxoacyl-[acyl-carrier-protein] synthase II: Dtox_1182, Dtox_3594.
7. 3-Ketopimeloyl-[acp] methyl ester => 3-Hydroxypimeloyl-[acp] methyl ester. 3-Ketopimeloyl-[acp] methyl ester + NADPH + H+ <=> 3-Hydroxypimeloyl-[acp] methyl ester + NADP+ (R10120, EC 1.1.1.100). Catalysed by 3-oxoacyl-[acyl-carrier protein] reductase: Dtox_1180.
8. 3-Hydroxypimeloyl-[acp] methyl ester => Enoylpimeloyl-[acp] methyl ester. 3-Hydroxypimeloyl-[acp] methyl ester <=> Enoylpimeloyl-[acp] methyl ester + H2O (R10121, EC 4.2.1.59). Catalysed by 3-hydroxyacyl-[acyl-carrier-protein] dehydratase: Dtox_4114.
9. Enoylpimeloyl-[acp] methyl ester => Pimeloyl-[acyl-carrier protein] methyl ester. Reaction R10122. No gene is listed for this step.
10. Pimeloyl-[acyl-carrier protein] methyl ester => Pimeloyl-[acyl-carrier protein]. Reaction R09725. No gene is listed for this step.

Menaquinone biosynthesis, futalosine pathway (module M00930, partly present)
1. Chorismate => 3-[(1-Carboxyvinyl)oxy]benzoate. Chorismate <=> 3-[(1-Carboxyvinyl)oxy]benzoate + H2O (R10666, EC 4.2.1.151). Catalysed by chorismate dehydratase: Dtox_1644.
2. 3-[(1-Carboxyvinyl)oxy]benzoate => 6-Amino-6-deoxyfutalosine. S-Adenosyl-L-methionine + 3-[(1-Carboxyvinyl)oxy]benzoate + H2O <=> 6-Amino-6-deoxyfutalosine + L-Methionine + HCO3- (R10667, EC 2.5.1.120). Catalysed by aminodeoxyfutalosine synthase: Dtox_1643.
3. 6-Amino-6-deoxyfutalosine => Futalosine. Reaction R10695. No gene is listed for this step.
4. Futalosine => Dehypoxanthine futalosine. Futalosine + H2O <=> Dehypoxanthine futalosine + Hypoxanthine (R08587, EC 3.2.2.26). Catalysed by futalosine hydrolase: Dtox_4200.
5. Dehypoxanthine futalosine => Cyclic dehypoxanthine futalosine. Dehypoxanthine futalosine + S-Adenosyl-L-methionine <=> Cyclic dehypoxanthine futalosine + 5'-Deoxyadenosine + L-Methionine (R08588, EC 1.21.98.1). Catalysed by cyclic dehypoxanthinyl futalosine synthase: Dtox_1645.
6. Cyclic dehypoxanthine futalosine => 1,4-Dihydroxy-6-naphthoate. Cyclic dehypoxanthine futalosine <=> 1,4-Dihydroxy-6-naphthoate + Glycerone (R08589, EC 4.1.99.29). Catalysed by 5,8-dihydroxy-2-naphthoate synthase: Dtox_4199.

Biotin biosynthesis, pimeloyl-ACP/CoA => biotin (module M00123, partly present)
1. Pimeloyl-[acyl-carrier protein] => 8-Amino-7-oxononanoate. Reaction R10124. No gene is listed for this step.
2. New starting compound: Pimeloyl-CoA => 8-Amino-7-oxononanoate. Reaction R03210. No gene is listed for this step.
3. 8-Amino-7-oxononanoate => 7,8-Diaminononanoate. S-Adenosyl-L-methionine + 8-Amino-7-oxononanoate <=> S-Adenosyl-4-methylthio-2-oxobutanoate + 7,8-Diaminononanoate (R03231, EC 2.6.1.62). Catalysed by adenosylmethionine---8-amino-7-oxononanoate aminotransferase: Dtox_4329.
4. 7,8-Diaminononanoate => Dethiobiotin. ATP + 7,8-Diaminononanoate + CO2 <=> ADP + Orthophosphate + Dethiobiotin (R03182, EC 6.3.3.3). Catalysed by dethiobiotin synthetase: Dtox_4330.
5. Dethiobiotin => Biotin. Dethiobiotin + Sulfur donor + 2 S-Adenosyl-L-methionine + 2 e- + 2 H+ <=> Biotin + 2 L-Methionine + 2 5'-Deoxyadenosine (R01078, EC 2.8.1.6). Catalysed by biotin synthase: Dtox_0181, Dtox_4331.

Further reactions
  Demethylmenaquinol => Menaquinol. Demethylmenaquinol + S-Adenosyl-L-methionine <=> Menaquinol + S-Adenosyl-L-homocysteine (R09736, EC 2.1.1.163). Catalysed by demethylmenaquinone methyltransferase / 2-methoxy-6-polyprenyl-1,4-benzoquinol methylase: Dtox_1999.
  4-Hydroxybenzoate + all-trans-Polyprenyl diphosphate => 4-Hydroxy-3-polyprenylbenzoate. all-trans-Polyprenyl diphosphate + 4-Hydroxybenzoate <=> 4-Hydroxy-3-polyprenylbenzoate + Diphosphate (R05000, EC 2.5.1.39). Catalysed by 4-hydroxybenzoate polyprenyltransferase: Dtox_1642.
  4-Hydroxy-3-polyprenylbenzoate => 2-Polyprenylphenol. 2-Polyprenylphenol + CO2 <=> 4-Hydroxy-3-polyprenylbenzoate (R04985, EC 4.1.1.98). Catalysed by flavin prenyltransferase: Dtox_3063.
  2-Methoxy-6-all-trans-polyprenyl-1,4-benzoquinol => 5-Methoxy-2-methyl-3-(all-trans-polyprenyl)benzene-1,4-diol. S-Adenosyl-L-methionine + 2-Methoxy-6-all-trans-polyprenyl-1,4-benzoquinol <=> S-Adenosyl-L-homocysteine + 5-Methoxy-2-methyl-3-(all-trans-polyprenyl)benzene-1,4-diol (R09737, EC 2.1.1.201). Catalysed by demethylmenaquinone methyltransferase / 2-methoxy-6-polyprenyl-1,4-benzoquinol methylase: Dtox_1999.
  L-Formylkynurenine => L-Kynurenine. L-Formylkynurenine + H2O <=> Formate + L-Kynurenine (R01959, EC 3.5.1.9). Catalysed by arylformamidase: Dtox_1259.
  7,8-Dihydroneopterin => 6-(Hydroxymethyl)-7,8-dihydropterin. 7,8-Dihydroneopterin <=> Glycolaldehyde + 6-(Hydroxymethyl)-7,8-dihydropterin (R03504, EC 4.1.2.25). Catalysed by 7,8-dihydroneopterin aldolase/epimerase/oxygenase: Dtox_0236.
  6-(Hydroxymethyl)-7,8-dihydropterin => Dihydropteroate. 6-(Hydroxymethyl)-7,8-dihydropterin + 4-Aminobenzoate <=> Dihydropteroate + H2O (R03066, EC 2.5.1.15). Catalysed by dihydropteroate synthase: Dtox_0235.
  6-Hydroxymethyl-7,8-dihydropterin diphosphate => Dihydropteroate. 6-Hydroxymethyl-7,8-dihydropterin diphosphate + 4-Aminobenzoate <=> Diphosphate + Dihydropteroate (R03067, EC 2.5.1.15). Catalysed by dihydropteroate synthase: Dtox_0235.
  Dihydropteroate => Dihydrofolate. ATP + Dihydropteroate + L-Glutamate <=> ADP + Orthophosphate + Dihydrofolate (R02237, EC 6.3.2.12, 6.3.2.17). Catalysed by dihydrofolate synthase / folylpolyglutamate synthase: Dtox_3345.
  D-Glucose 1-phosphate => UDP-glucose. UTP + D-Glucose 1-phosphate <=> Diphosphate + UDP-glucose (R00289, EC 2.7.7.9). Catalysed by UTP--glucose-1-phosphate uridylyltransferase: Dtox_4112.
  UDP-glucose => UDP-glucuronate. UDP-glucose + H2O + 2 NAD+ <=> UDP-glucuronate + 2 NADH + 2 H+ (R00286, EC 1.1.1.22). Catalysed by UDPglucose 6-dehydrogenase: Dtox_2846, Dtox_4079, Dtox_4084.
  Thiamine => Thiamin diphosphate. ATP + Thiamine <=> AMP + Thiamin diphosphate (R00619, EC 2.7.6.2). Catalysed by thiamine pyrophosphokinase: Dtox_1795.
  Phosphoenolpyruvate => (2R)-O-Phospho-3-sulfolactate. (2R)-O-Phospho-3-sulfolactate <=> Sulfite + Phosphoenolpyruvate (R07476, EC 4.4.1.19). Catalysed by phosphosulfolactate synthase: Dtox_2359.
  GTP => (8S)-3',8-Cyclo-7,8-dihydroguanosine 5'-triphosphate. GTP + S-Adenosyl-L-methionine + Reduced acceptor <=> (8S)-3',8-Cyclo-7,8-dihydroguanosine 5'-triphosphate + 5'-Deoxyadenosine + L-Methionine + Acceptor (R09394, EC 4.1.99.22). Catalysed by GTP 3',8-cyclase: Dtox_2958.
  (8S)-3',8-Cyclo-7,8-dihydroguanosine 5'-triphosphate => Precursor Z. (8S)-3',8-Cyclo-7,8-dihydroguanosine 5'-triphosphate + H2O <=> Precursor Z + Diphosphate (R11372, EC 4.6.1.17). Catalysed by cyclic pyranopterin monophosphate synthase: Dtox_2957.
  Adenylated molybdopterin => Molybdoenzyme molybdenum cofactor. Adenylated molybdopterin + Molybdate <=> Molybdoenzyme molybdenum cofactor + AMP + H2O (R09735, EC 2.10.1.1). Catalysed by molybdopterin molybdotransferase: Dtox_3376, Dtox_3501.
  8-Amino-7-(carboxyamino)nonanoate => Dethiobiotin. 8-Amino-7-(carboxyamino)nonanoate + ATP <=> Dethiobiotin + ADP + Orthophosphate (R12934, EC 6.3.3.3). Catalysed by dethiobiotin synthetase: Dtox_4330.
  D-Ribose 5-phosphate + D-Glyceraldehyde 3-phosphate + L-Glutamine => Pyridoxal phosphate. D-Ribose 5-phosphate + D-Glyceraldehyde 3-phosphate + L-Glutamine <=> Pyridoxal phosphate + L-Glutamate + 3 H2O + Orthophosphate (R10089, EC 4.3.3.6). Catalysed by pyridoxal 5'-phosphate synthase pdxS subunit: Dtox_4348; pyridoxal 5'-phosphate synthase pdxT subunit: Dtox_4347.
  Chorismate => 4-Amino-4-deoxychorismate. Chorismate + L-Glutamine <=> 4-Amino-4-deoxychorismate + L-Glutamate (R01716, EC 2.6.1.85). Catalysed by para-aminobenzoate synthetase component II: Dtox_4187; para-aminobenzoate synthetase component I: Dtox_4188.
  Phylloquinone => Phylloquinol. Phylloquinone + NADH + H+ <=> Phylloquinol + NAD+ (R03816, EC 1.6.5.2). Catalysed by NAD(P)H dehydrogenase (quinone): Dtox_0482.
  GTP => 7,8-Dihydroneopterin 3'-triphosphate. GTP + H2O <=> 7,8-Dihydroneopterin 3'-triphosphate + Formate (R00424, EC 3.5.4.16). Catalysed by GTP cyclohydrolase IA: Dtox_1363.
  7,8-Dihydroneopterin 3'-triphosphate => 6-Pyruvoyltetrahydropterin. 7,8-Dihydroneopterin 3'-triphosphate <=> 6-Pyruvoyltetrahydropterin + Triphosphate (R04286, EC 4.2.3.12). Catalysed by 6-pyruvoyltetrahydropterin/6-carboxytetrahydropterin synthase: Dtox_3631.
  4-Methyl-5-(2-phosphooxyethyl)thiazole + 4-Amino-5-hydroxymethyl-2-methylpyrimidine diphosphate => Thiamin monophosphate. 4-Amino-5-hydroxymethyl-2-methylpyrimidine diphosphate + 4-Methyl-5-(2-phosphooxyethyl)thiazole <=> Diphosphate + Thiamin monophosphate (R03223, EC 2.5.1.3). Catalysed by thiamine-phosphate pyrophosphorylase: Dtox_1683.
  Menaquinone => Menaquinol. Menaquinone + H+ + NADH <=> Menaquinol + NAD+ (R02964, EC 1.6.5.2). Catalysed by NAD(P)H dehydrogenase (quinone): Dtox_0482.
  NAD+ => NADP+. ATP + NAD+ <=> ADP + NADP+ (R00104, EC 2.7.1.23). Catalysed by NAD+ kinase: Dtox_2582.
  6-Hydroxymethyl-7,8-dihydropterin diphosphate => N-[(7,8-Dihydropterin-6-yl)methyl]-4-(beta-D-ribofuranosyl)aniline 5'-phosphate. 6-Hydroxymethyl-7,8-dihydropterin diphosphate + 4-(beta-D-Ribofuranosyl)aniline 5'-phosphate <=> N-[(7,8-Dihydropterin-6-yl)methyl]-4-(beta-D-ribofuranosyl)aniline 5'-phosphate + Diphosphate (R10339, EC 2.5.1.105). Catalysed by 7,8-dihydropterin-6-yl-methyl-4-(beta-D-ribofuranosyl)aminobenzene 5'-phosphate synthase: Dtox_1747.
  Tetrahydrofolate <=> THF-L-glutamate. ATP + Tetrahydrofolate + L-Glutamate <=> ADP + Orthophosphate + THF-L-glutamate (R00942, EC 6.3.2.17). Catalysed by dihydrofolate synthase / folylpolyglutamate synthase: Dtox_3345.
  UDP-glucuronate <=> UDP-D-galacturonate (R01385, EC 5.1.3.6). Catalysed by UDP-glucuronate 4-epimerase: Dtox_3989.
  4-Amino-5-hydroxymethyl-2-methylpyrimidine => 4-Amino-2-methyl-5-(phosphooxymethyl)pyrimidine. ATP + 4-Amino-5-hydroxymethyl-2-methylpyrimidine <=> ADP + 4-Amino-2-methyl-5-(phosphooxymethyl)pyrimidine (R03471, EC 2.7.1.49). Catalysed by hydroxymethylpyrimidine/phosphomethylpyrimidine kinase: Dtox_1670.
  5-(2-Hydroxyethyl)-4-methylthiazole => 4-Methyl-5-(2-phosphooxyethyl)thiazole. ATP + 5-(2-Hydroxyethyl)-4-methylthiazole <=> ADP + 4-Methyl-5-(2-phosphooxyethyl)thiazole (R04448, EC 2.7.1.50). Catalysed by hydroxyethylthiazole kinase: Dtox_1671.
  L-Methionine => S-Adenosyl-L-methionine. Orthophosphate + Diphosphate + S-Adenosyl-L-methionine <=> ATP + L-Methionine + H2O (R00177, EC 2.5.1.6). Catalysed by S-adenosylmethionine synthetase: Dtox_0533, Dtox_3981.
  Nicotinate => Nicotinate D-ribonucleotide. Nicotinate D-ribonucleotide + Diphosphate + ADP + Orthophosphate <=> Nicotinate + 5-Phospho-alpha-D-ribose 1-diphosphate + ATP + H2O + H+ (R01724, EC 6.3.4.21). Catalysed by nicotinate phosphoribosyltransferase: Dtox_2296.
  Cob(I)alamin => Cobamide coenzyme. ATP + Cob(I)alamin <=> Triphosphate + Cobamide coenzyme (R01492, EC 2.5.1.17). Catalysed by cob(I)alamin adenosyltransferase: Dtox_0108, Dtox_1908, Dtox_1959.
  L-Cysteine => [Enzyme]-S-sulfanylcysteine. [Enzyme]-cysteine + L-Cysteine <=> [Enzyme]-S-sulfanylcysteine + L-Alanine (R07460, EC 2.8.1.7). Catalysed by cysteine desulfurase: Dtox_2274, Dtox_2871.
  THF-polyglutamate <=> THF-polyglutamate. ATP + THF-polyglutamate(n) + L-Glutamate <=> ADP + Orthophosphate + THF-polyglutamate(n+1) (R04241, EC 6.3.2.17). Catalysed by dihydrofolate synthase / folylpolyglutamate synthase: Dtox_3345.

Other genes on the map
  Dtox_0237: 2-amino-4-hydroxy-6-hydroxymethyldihydropteridin epyrophosphokinase [K00950; EC 2.7.6.3]

Modules complete in this genome
  Adenine ribonucleotide biosynthesis, IMP => ADP,ATP (M00049)
  Pyrimidine ribonucleotide biosynthesis, UMP => UDP/UTP,CDP/CTP (M00052)
  C1-unit interconversion, prokaryotes (M00140)
  NAD biosynthesis, aspartate => quinolinate => NAD (M00115)
  Pantothenate biosynthesis, valine/L-aspartate => pantothenate (M00119)
  Coenzyme A biosynthesis, pantothenate => CoA (M00120)
  Heme biosynthesis, archaea, siroheme => heme (M00847)
  Pyridoxal phosphate biosynthesis, R5P + glyceraldehyde-3P + glutamine => pyridoxal-P (M00916)
  Cobalamin biosynthesis, anaerobic, uroporphyrinogen III => sirohydrochlorin => cobyrinate a,c-diamide (M00924)
